KBase model GCF_000468615.2: Riboflavin metabolism
Organism: Cellulophaga baltica 18
9 reactions and 5 genes.
The model file names no subsystems; reactions are grouped by the subsystem or pathway that their identifiers have in BiGG, VMH, KEGG or MetaCyc, so a group may be only a fragment of its pathway.

reaction | equation | compartment | EC | gene rule | PMID
D-ribulose 5-phosphate formate-lyase (L-3,4-dihydroxybutan-2-one 4-phosphate-forming) | D-Ribulose5-phosphate → Formate + H+ + 3-4-dihydroxy-2-butanone4-phosphate | cytosol | 4.1.99.12 | ribB and ribB | -
5-amino-6-(D-ribitylamino)uracil butanedionetransferase | 4--1-D-Ribitylamino-5-aminouracil + 3-4-dihydroxy-2-butanone4-phosphate ⇌ 2 H2O + Phosphate + H+ + 6-7-Dimethyl-8--1-D-ribityllumazine | cytosol | 2.5.1.78 | ribH | -
6,7-Dimethyl-8-(1-D-ribityl)lumazine:6,7-dimethyl-8-(1-D-ribityl)lumazine 2,3-butanediyltransferase | H+ + 2 6-7-Dimethyl-8--1-D-ribityllumazine → Riboflavin + 4--1-D-Ribitylamino-5-aminouracil | cytosol | 2.5.1.9 | M666_RS04470 | -
ATP:riboflavin 5'-phosphotransferase | ATP + Riboflavin ⇌ ADP + FMN + H+ | cytosol | 2.7.1.26 | M666_RS06870 | -
ATP:FMN adenylyltransferase | ATP + FMN → PPi + FAD | cytosol | 2.7.7.2 | M666_RS06870 | -
GTP 7,8-8,9-dihydrolase (diphosphate-forming) | 3 H2O + GTP → PPi + Formate + 3 H+ + 2,5-Diamino-6-(5'-phosphoribosylamino)-4-pyrimidineone | cytosol | 3.5.4.25 | ribB | -
2,5-Diamino-6-hydroxy-4-(5-phosphoribosylamino)-pyrimidine 2-aminohydrolase | H2O + H+ + 2,5-Diamino-6-(5'-phosphoribosylamino)-4-pyrimidineone → NH3 + 5-Amino-6--5-phosphoribosylaminouracil | cytosol | 3.5.4.26 | ribD | -
5-amino-6-(5-phosphoribitylamino)uracil:NADP+ 1'-oxidoreductase | NADP + 5-Amino-6--5-phosphoribitylaminouracil ⇌ NADPH + H+ + 5-Amino-6--5-phosphoribosylaminouracil | cytosol | 1.1.1.193 | ribD | -
pyrimidine phosphatase | H2O + 5-Amino-6--5-phosphoribitylaminouracil → Phosphate + 4--1-D-Ribitylamino-5-aminouracil | cytosol | 3.1.3.-, 3.1.3.104 | - | -